Glycolysis / Gluconeogenesis in Rubinisphaera brasiliensis DSM 5305
Subsystem of KBase model GCF_000165715.2, a genome-scale metabolic model of Rubinisphaera brasiliensis DSM 5305. It holds 20 reactions and 27 genes.
The model file names no subsystems; reactions are grouped by the subsystem or pathway that their identifiers have in BiGG, VMH, KEGG or MetaCyc, so a group may be only a fragment of its pathway.

reaction | equation | compartment | EC | gene rule | PMID
rxn00247_c0: ATP:oxaloacetate carboxy-lyase (transphosphorylating;phosphoenolpyruvate-forming) | ATP + Oxaloacetate <=> ADP + CO2 + Phosphoenolpyruvate | cytosol | 4.1.1.49 | PLABR_RS09735 | -
rxn00148_c0: ATP:pyruvate 2-O-phosphotransferase | ATP + Pyruvate <=> ADP + Phosphoenolpyruvate + H+ | cytosol | 2.7.1.40 | PLABR_RS02345 | -
rxn00459_c0: 2-phospho-D-glycerate hydro-lyase (phosphoenolpyruvate-forming) | 2-Phospho-D-glycerate <=> H2O + Phosphoenolpyruvate | cytosol | 4.2.1.11 | PLABR_RS03100 | -
rxn00781_c0: D-Glyceraldehyde-3-phosphate:NAD+ oxidoreductase(phosphorylating) | NAD + Phosphate + Glyceraldehyde3-phosphate <=> NADH + H+ + 1,3-Bisphospho-D-glycerate | cytosol | 1.2.1.12, 1.2.1.59 | PLABR_RS08970 | -
rxn01100_c0: ATP:3-phospho-D-glycerate 1-phosphotransferase | ATP + 3-Phosphoglycerate <=> ADP + 1,3-Bisphospho-D-glycerate | cytosol | 2.7.2.3 | PLABR_RS03855 | -
rxn00747_c0: D-glyceraldehyde-3-phosphate aldose-ketose-isomerase | Glyceraldehyde3-phosphate <=> Glycerone-phosphate | cytosol | 5.3.1.1 | PLABR_RS21840 | -
rxn08615_c0: glycogen synthase (ADPGlc) | ADPglucose + glycogen(n-1) <=> ADP + Glycogen | cytosol | 2.4.1.21 | PLABR_RS02550 | -
rxn01106_c0: 2-Phospho-D-glycerate 2,3-phosphomutase | 2-Phospho-D-glycerate <=> 3-Phosphoglycerate | cytosol | 5.4.2.1, 5.4.2.11, 5.4.2.12 | PLABR_RS00365 and PLABR_RS07270 | -
rxn00543_c0: Ethanol:NAD+ oxidoreductase | NAD + Ethanol <=> NADH + H+ + Acetaldehyde | cytosol | 1.1.1.1, 1.1.1.71 | PLABR_RS11800 and PLABR_RS10260 and PLABR_RS01715 and PLABR_RS18120 and PLABR_RS19450 and PLABR_RS23975 | -
rxn00544_c0: rxn00544 | TPP + Acetaldehyde <=> 2-Hydroxyethyl-ThPP | cytosol | 4.1.1.1 | PLABR_RS01695 | -
rxn02342_c0: 2-(alpha-Hydroxyethyl)thiamine diphosphate:lipoamide | Lipoamide + 2-Hydroxyethyl-ThPP <=> TPP + S-Acetyldihydrolipoamide | cytosol | 1.2.4.1 | PLABR_RS22740 | -
rxn00011_c0: pyruvate:thiamin diphosphate acetaldehydetransferase (decarboxylating) | Pyruvate + TPP + H+ => CO2 + 2-Hydroxyethyl-ThPP | cytosol | 1.2.4.1, 2.2.1.6, 4.1.1.1 | PLABR_RS01695 or (PLABR_RS11770 and PLABR_RS17550) or PLABR_RS22740 | -
rxn01871_c0: acetyl-CoA:enzyme N6-(dihydrolipoyl)lysine S-acetyltransferase | Acetyl-CoA + Dihydrolipoamide <=> CoA + S-Acetyldihydrolipoamide | cytosol | 2.3.1.12 | PLABR_RS22745 | -
rxn00506_c0: Acetaldehyde:NAD+ oxidoreductase | H2O + NAD + Acetaldehyde => NADH + Acetate + 2 H+ | cytosol | 1.2.1.3, 1.2.1.5 | PLABR_RS10895 and PLABR_RS00105 and PLABR_RS08405 | -
rxn00175_c0: Acetate:CoA ligase (AMP-forming) | ATP + CoA + Acetate <=> PPi + AMP + Acetyl-CoA + H+ | cytosol | 6.2.1.1 | PLABR_RS04340 | -
rxn01977_c0: alpha-D-Glucose 6-phosphate ketol-isomerase | D-glucose-6-phosphate <=> beta-D-Glucose 6-phosphate | cytosol | 5.1.3.15, 5.3.1.9 | PLABR_RS17770 | -
rxn02380_c0: beta-D-Glucose 6-phosphate ketol-isomerase | beta-D-Glucose 6-phosphate <=> D-fructose-6-phosphate | cytosol | 5.3.1.9 | PLABR_RS17770 | -
rxn01169_c0: ATP:beta-D-glucose 6-phosphotransferase | ATP + beta-D-Glucose <=> ADP + H+ + beta-D-Glucose 6-phosphate | cytosol | 2.7.1.1, 2.7.1.2 | PLABR_RS06850 | -
rxn01171_c0: D-glucose 1-epimerase | D-Glucose <=> beta-D-Glucose | cytosol | 5.1.3.3 | PLABR_RS18885 | -
rxn00704_c0: alpha-D-Glucose 1-phosphate 1,6-phosphomutase | D-glucose-6-phosphate => Glucose-1-phosphate | cytosol | 5.4.2.2, 5.4.2.5 | - | -